One subsystem of Path2Models BMID000000141767, a genome-scale metabolic model of Thermosipho melanesiensis (strain BI429 / DSM 12029): 22 reactions and 45 genes.
The model assigns no subsystems; reactions are grouped by the KEGG pathway of their KEGG reaction, so a group may be only a fragment of its pathway. Arrows are two-way because the pipeline did not curate directions.

reaction | equation | compartment | EC | gene rule | PMID
Succinate:CoA ligase (ADP-forming) | ADP + phosphate + succinyl-CoA(5-) <-> CoA + succinate(2-) + ATP | intracellular | 6.2.1.4, 6.2.1.5 | Tmel_1870 or Tmel_1871 | -
succinyl-CoA:malate CoA-transferase | succinyl-CoA(5-) + (S)-malate <-> (S)-malyl-CoA + succinate(2-) | intracellular | 2.8.3.- | Tmel_1870 or Tmel_1871 | -
(3S)-3-carboxy-3-hydroxypropanoyl-CoA glyoxylate-lyase (acetyl-CoA-forming) | acetyl-CoA(4-) + glyoxylate <-> (S)-malyl-CoA | intracellular | 4.1.3.24 | - | -
Acetyl-CoA:acetyl-CoA C-acetyltransferase | CoA + acetoacetyl-CoA(4-) <-> 2 acetyl-CoA(4-) | intracellular | 2.3.1.16, 2.3.1.9 | Tmel_1134 | -
pyruvate:ferredoxin 2-oxidoreductase (CoA-acetylating) | H(+) + CO(2) + reduced ferredoxin + acetyl-CoA(4-) <-> CoA + oxidized ferredoxin + pyruvate | intracellular | 1.2.7.-, 1.2.7.1 | Tmel_0340 or Tmel_0341 or Tmel_0342 or Tmel_0343 or Tmel_0825 or MetaCyc_GHM1_107_MONOMER or MetaCyc_GHM1_357_MONOMER or MetaCyc_GHM1_358_MONOMER or MetaCyc_GHM1_1830_MONOMER | -
2-oxoglutarate:ferredoxin oxidoreductase (decarboxylating) | 2 H(+) + CO(2) + 2 reduced ferredoxin + succinyl-CoA(5-) <-> CoA + 2 oxidized ferredoxin + 2-oxoglutarate | intracellular | 1.2.7.3 | Tmel_0102 or Tmel_0103 or Tmel_0104 or Tmel_0105 or Tmel_1767 or Tmel_1768 or Tmel_1896 or Tmel_1897 or Tmel_0825 | -
carbon-monoxide,water:ferredoxin oxidoreductase | CO(2) + reduced ferredoxin <-> oxidized ferredoxin + H2O + carbon monoxide(1+) | intracellular | 1.2.7.4 | Tmel_1320 or Tmel_1323 | -
ATP:pyruvate,phosphate phosphotransferase | pyruvate + ATP + phosphate <-> H(+) + diphosphate(3-) + AMP + phosphoenolpyruvate | intracellular | 2.7.9.1 | Tmel_0158 or MetaCyc_GHM1_169_MONOMER | -
phosphate:oxaloacetate carboxy-lyase (adding phosphate;phosphoenolpyruvate-forming) | H(+) + oxaloacetate + phosphate <-> CO(2) + H2O + phosphoenolpyruvate | intracellular | 4.1.1.31 | Tmel_1237 | -
ATP:pyruvate,water phosphotransferase | H2O + pyruvate + ATP <-> 2 H(+) + AMP + phosphoenolpyruvate + phosphate | intracellular | 2.7.9.2 | Tmel_0922 or MetaCyc_GHM1_169_MONOMER | -
Pyruvate:carbon-dioxide ligase (ADP-forming) | pyruvate + ATP + bicarbonate <-> H(+) + oxaloacetate + ADP + phosphate | intracellular | 6.4.1.1 | Tmel_1864 or Tmel_1898 | -
(S)-malate:NAD+ oxidoreductase | H(+) + NADH(2-) + oxaloacetate <-> NAD(+) + (S)-malate | intracellular | 1.1.1.299, 1.1.1.37, 1.1.1.38 | MetaCyc_GHM1_1640_MONOMER | -
(S)-malate hydro-lyase (fumarate-forming) | H2O + fumarate(2-) <-> (S)-malate | intracellular | 4.2.1.2 | MetaCyc_GHM1_1416_MONOMER | -
5-methyltetrahydrofolate:NAD+ oxidoreductase | H(+) + NADH(2-) + (6R)-5,10-methylenetetrahydrofolate <-> 5-methyltetrahydrofolate(2-) + NAD(+) | intracellular | 1.5.1.20 | Tmel_0731 or MetaCyc_GHM1_777_MONOMER | -
acetyl-CoA:phosphate acetyltransferase | CoA + acetyl phosphate(2-) <-> acetyl-CoA(4-) + phosphate | intracellular | 2.3.1.8 | Tmel_0798 or MetaCyc_GHM1_113_MONOMER | -
(R)-Methylmalonyl-CoA CoA-carbonylmutase | succinyl-CoA(5-) <-> (R)-methylmalonyl-CoA(5-) | intracellular | 5.4.99.2 | Tmel_0582 or Tmel_1860 | -
ATP:acetate phosphotransferase | acetyl phosphate(2-) + ADP <-> acetate + ATP | intracellular | 2.7.2.1, 2.7.2.15 | Tmel_1271 or MetaCyc_GHM1_1325_MONOMER | -
5,10-methylenetetrahydrofolate:NADP+ oxidoreductase | (6R)-5,10-methylenetetrahydrofolate + NADP(+) <-> (6R)-5,10-methenyltetrahydrofolate + NADPH | intracellular | 1.5.1.5 | Tmel_1907 or MetaCyc_GHM1_1970_MONOMER | -
5,10-Methenyltetrahydrofolate 5-hydrolase (decyclizing) | H2O + (6R)-5,10-methenyltetrahydrofolate <-> H(+) + 10-formyltetrahydrofolate(2-) | intracellular | 3.5.4.9, 6.3.4.3 | Tmel_1907 or MetaCyc_GHM1_1970_MONOMER | -
Formate:tetrahydrofolate ligase (ADP-forming) | ATP + formate + (6S)-5,6,7,8-tetrahydrofolate <-> 10-formyltetrahydrofolate(2-) + ADP + phosphate | intracellular | 3.5.4.9, 6.3.4.3 | Tmel_0304 or Tmel_0387 or Tmel_0388 or Tmel_1545 or MetaCyc_GHM1_320_MONOMER | -
citrate hydro-lyase (cis-aconitate-forming) | H2O + cis-aconitate(3-) <-> citrate | intracellular | 4.2.1.3, 4.2.1.4 | - | -
(S)-3-Hydroxybutanoyl-CoA hydro-lyase | H2O + crotonoyl-CoA(4-) <-> (S)-3-hydroxybutanoyl-CoA(4-) | intracellular | 4.2.1.-, 4.2.1.116, 4.2.1.17, 4.2.1.55 | - | -

Subsystem: Carbon fixation pathways in prokaryotes